Porphyrin and chlorophyll metabolism in Streptococcus pyogenes M1 476
Subsystem of 1207470.4 (emmamglass/PATHGENN), a genome-scale metabolic model of Streptococcus pyogenes M1 476. It holds 5 reactions and 9 genes.
The model file names no subsystems; reactions are grouped by the subsystem or pathway that their identifiers have in BiGG, VMH, KEGG or MetaCyc, so a group may be only a fragment of its pathway.
The model names genes by KEGG entries, such as bpsa:BBU_1201. These are probably homologs, not this organism's own genes.

1. CobT, EC 2.4.2.21
   Dimethylbenzimidazole + Nicotinate ribonucleotide <=> alpha-Ribazole 5'-phosphate + H+ + Niacin  (cytosol)
   Genes: bpsa:BBU_1201 or bpl:BURPS1106A_1037

2. adenosylcobyric acid synthase (glutamine-hydrolysing), EC 6.3.5.10
   Adenosyl cobyrinate diamide + 4 H2O + 4 ATP + 4 L-Glutamine <=> Adenosylcobyric acid + 4 ADP + 4 Phosphate + 4 L-Glutamate + 4 H+  (cytosol)
   Genes: mete:tca_00754

3. S-Adenosyl-L-Methionine:Cobalt-Precorrin-5B (C1)-Methyltransferase, EC 2.1.1.195
   Cobalt-precorrin 5B + S-Adenosyl-L-methionine <=> Cobalt-precorrin 6 + S-Adenosyl-homocysteine + H+  (cytosol)
   Genes: fpr:FP2_02770 or pth:PTH_0951 or fpa:FPR_29210 or fpra:CG447_11805

4. Coproporphyrinogen-Iii:S-Adenosyl-L-Methionine Oxidoreductase(Decarboxylating), EC 1.3.98.3, 1.3.99.22
   CoproporphyrinogenIII + 2 S-Adenosyl-L-methionine <=> 2 L-Methionine + ProtoporphyrinogenIX + 2 5'-Deoxyadenosine + 2 CO2  (cytosol)
   Genes: bwh:A9C19_05950

5. Anaerobic Cobalt Chelatase, EC 4.99.1.3
   Co2+ + Sirohydrochlorin <=> Cobalt-precorrin 2 + 2 H+  (cytosol)
   Genes: kal:KALB_1452

Genes: bpsa:BBU_1201, bpl:BURPS1106A_1037, mete:tca_00754, fpr:FP2_02770, pth:PTH_0951, fpa:FPR_29210, fpra:CG447_11805, bwh:A9C19_05950, kal:KALB_1452